Thiamine metabolism in Francisella tularensis subsp. tularensis (strain FSC 198)
Subsystem of Path2Models BMID000000141164, a genome-scale metabolic model of Francisella tularensis subsp. tularensis (strain FSC 198). It holds 5 reactions and 4 genes.
The model assigns no subsystems; reactions are grouped by the KEGG pathway of their KEGG reaction, so a group may be only a fragment of its pathway. Arrows are two-way because the pipeline did not curate directions.

reaction | equation | compartment | EC | gene rule | PMID
ATP:thiamine-diphosphate phosphotransferase | Thiamin triphosphate + ADP ⇌ ATP + Thiamine diphosphate | intracellular | 2.7.4.15, 2.7.6.2 | FTF1316c | -
ATP:thiamine diphosphotransferase | H(+) + AMP + Thiamine diphosphate ⇌ ATP + Thiamine | intracellular | 2.7.6.2 | FTF1316c | -
Thiamin-triphosphate phosphohydrolase | Thiamin triphosphate + H2O ⇌ H(+) + Thiamine diphosphate + phosphate | intracellular | 3.6.1.28 | FTF1316c | -
L-cysteine:[ThiI] sulfurtransferase | L-cysteine zwitterion + [Enzyme]-cysteine ⇌ L-alanine zwitterion + [Enzyme]-S-sulfanylcysteine | intracellular | 2.8.1.7 | FTF0578 or FTF1226c | -
1-Deoxy-D-xylulose-5-phosphate pyruvate-lyase (carboxylating) | H(+) + pyruvate + D-glyceraldehyde 3-phosphate ⇌ CO(2) + 1-deoxy-D-xylulose 5-phosphate(2-) | intracellular | 2.2.1.7 | FTF1018c | -